One subsystem of Path2Models BMID000000140635, a genome-scale metabolic model of Clostridium perfringens (strain 13 / Type A): 2 reactions and 4 genes.
The model assigns no subsystems; reactions are grouped by the KEGG pathway of their KEGG reaction, so a group may be only a fragment of its pathway. Arrows are two-way because the pipeline did not curate directions.

- H(+) + D-alanyl-D-alanine + ADP + phosphate ⇌ 2 D-alanine zwitterion + ATP in the intracellular. D-alanine:D-alanine ligase (ADP-forming) (EC 6.3.2.4), encoded by CPE0819 or CPE1315.
- D-alanine zwitterion ⇌ L-alanine zwitterion in the intracellular. alanine racemase (EC 5.1.1.1), encoded by CPE0868 or CPE1061.

Subsystem: D-Alanine metabolism